A KEGG organism pathway
Organism: Sphingomonas sp. MM-1 (Prokaryotes > Bacteria > Alphaproteobacteria > Sphingomonas)
Genes are placed on KEGG's reference pathway by orthology. The organism may not use every step.

Reaction sequence 1 (genes listed for only part of it):
1. Tetrahydrofolate <=> 5,10-Methylenetetrahydrofolate. 5,10-Methylenetetrahydrofolate + Glycine + H2O <=> Tetrahydrofolate + L-Serine (R00945, EC 2.1.2.1). Catalysed by glycine hydroxymethyltransferase: glyA (G432_04090).
2. 5,10-Methylenetetrahydrofolate <=> 5,10-Methenyltetrahydrofolate. 5,10-Methylenetetrahydrofolate + NADP+ <=> 5,10-Methenyltetrahydrofolate + NADPH (R01220, EC 1.5.1.5). Catalysed by methylenetetrahydrofolate dehydrogenase (NADP+) / methenyltetrahydrofolate cyclohydrolase: G432_08255.
3. 5,10-Methenyltetrahydrofolate <=> 10-Formyltetrahydrofolate. 5,10-Methenyltetrahydrofolate + H2O <=> 10-Formyltetrahydrofolate + H+ (R01655, EC 3.5.4.9). Catalysed by methylenetetrahydrofolate dehydrogenase (NADP+) / methenyltetrahydrofolate cyclohydrolase: G432_08255.
4. 10-Formyltetrahydrofolate <=> Tetrahydrofolate. Reaction R00943. No gene is listed for this step.

Further reactions:
- 5-Methyltetrahydrofolate <=> Tetrahydrofolate. 5-Methyltetrahydrofolate + L-Homocysteine <=> Tetrahydrofolate + L-Methionine (R00946, EC 2.1.1.13). Catalysed by 5-methyltetrahydrofolate--homocysteine methyltransferase: G432_16555, G432_16560.
- Tetrahydrofolate <=> 5,10-Methylenetetrahydrofolate. [Protein]-S8-aminomethyldihydrolipoyllysine + Tetrahydrofolate <=> Dihydrolipoylprotein + 5,10-Methylenetetrahydrofolate + Ammonia (R04125, EC 2.1.2.10). Catalysed by glycine cleavage system T protein (aminomethyltransferase): gcvT (G432_01365).
- 5,10-Methylenetetrahydrofolate <=> Dihydrofolate. dUMP + 5,10-Methylenetetrahydrofolate <=> Dihydrofolate + dTMP (R02101, EC 2.1.1.45). Catalysed by thymidylate synthase: G432_09825.
- Dihydrofolate <=> Tetrahydrofolate. Tetrahydrofolate + NAD+ <=> Dihydrofolate + NADH + H+ (R00936, EC 1.5.1.3). Catalysed by dihydrofolate reductase: G432_09820.
- Dihydrofolate <=> Tetrahydrofolate. Tetrahydrofolate + NADP+ <=> Dihydrofolate + NADPH + H+ (R00939, EC 1.5.1.3). Catalysed by dihydrofolate reductase: G432_09820.
- 5,10-Methylenetetrahydrofolate => 5-Methyltetrahydrofolate. 5-Methyltetrahydrofolate + NAD+ <=> 5,10-Methylenetetrahydrofolate + NADH + H+ (R07168, EC 1.5.1.54). Catalysed by methylenetetrahydrofolate reductase (NADH): G432_16550.
- 5,10-Methenyltetrahydrofolate => Folinic acid. Folinic acid <=> 5,10-Methenyltetrahydrofolate + H2O (R02300, EC 2.1.2.10). Catalysed by glycine cleavage system T protein (aminomethyltransferase): gcvT.
- Folinic acid => 5,10-Methenyltetrahydrofolate. ATP + Folinic acid + H+ <=> ADP + Orthophosphate + 5,10-Methenyltetrahydrofolate (R02301, EC 6.3.3.2). Catalysed by 5-formyltetrahydrofolate cyclo-ligase: G432_17790.
- 5,10-Methenyltetrahydrofolate => Tetrahydrofolate. 5'-Phosphoribosylglycinamide + 5,10-Methenyltetrahydrofolate + H2O <=> 5'-Phosphoribosyl-N-formylglycinamide + Tetrahydrofolate (R04326, EC 2.1.2.2). Catalysed by phosphoribosylglycinamide formyltransferase 1: G432_17960.
- 10-Formyltetrahydrofolate => Tetrahydrofolate. 10-Formyltetrahydrofolate + H2O <=> Formate + Tetrahydrofolate (R00944, EC 3.5.1.10). Catalysed by formyltetrahydrofolate deformylase: purU (G432_06335).
- 10-Formyltetrahydrofolate => Tetrahydrofolate. L-Methionyl-tRNA + 10-Formyltetrahydrofolate <=> Tetrahydrofolate + N-Formylmethionyl-tRNA (R03940, EC 2.1.2.9). Catalysed by methionyl-tRNA formyltransferase: G432_02995.
- 10-Formyltetrahydrofolate <=> Tetrahydrofolate. 10-Formyltetrahydrofolate + 5'-Phosphoribosylglycinamide <=> Tetrahydrofolate + 5'-Phosphoribosyl-N-formylglycinamide (R04325, EC 2.1.2.2). Catalysed by phosphoribosylglycinamide formyltransferase 1: G432_17960.
- 10-Formyltetrahydrofolate <=> Tetrahydrofolate. 10-Formyltetrahydrofolate + 1-(5'-Phosphoribosyl)-5-amino-4-imidazolecarboxamide <=> Tetrahydrofolate + 1-(5'-Phosphoribosyl)-5-formamido-4-imidazolecarboxamide (R04560, EC 2.1.2.3). Catalysed by phosphoribosylaminoimidazolecarboxamide formyltransferase / IMP cyclohydrolase: purH (G432_07570).
- Folate => Tetrahydrofolate. Tetrahydrofolate + 2 NAD+ <=> Folate + 2 NADH + 2 H+ (R00937, EC 1.5.1.3). Catalysed by dihydrofolate reductase: G432_09820.
- Folate => Tetrahydrofolate. Tetrahydrofolate + 2 NADP+ <=> Folate + 2 NADPH + 2 H+ (R00940, EC 1.5.1.3). Catalysed by dihydrofolate reductase: G432_09820.
- Folate <=> Dihydrofolate. Dihydrofolate + NAD+ <=> Folate + NADH + H+ (R02235, EC 1.5.1.3). Catalysed by dihydrofolate reductase: G432_09820.
- Folate <=> Dihydrofolate. Dihydrofolate + NADP+ <=> Folate + NADPH + H+ (R02236, EC 1.5.1.3). Catalysed by dihydrofolate reductase: G432_09820.

Name of this pathway: One carbon pool by folate - Sphingomonas sp. MM-1
KEGG pathway sphm00670
Class: Metabolism > Metabolism of cofactors and vitamins

Modules complete in this genome:
- Glycine cleavage system (M00621)
